CO2 fixation in Chlamydomonas reinhardtii
Subsystem of pso_input (HerbertYao/algal-pcFBA), a genome-scale metabolic model of Chlamydomonas reinhardtii. It holds 8 reactions and 10 genes.

1. acetyl-CoA synthetase (ACS), EC 6.2.1.1
   Acetate [cytosol] + ATP [cytosol] + Coenzyme A [cytosol] + 4.2735 enzyme_ACS -> Acetyl-CoA [cytosol] + AMP [cytosol] + Diphosphate [cytosol] + 4.2735 enzyme_ACS_rev
   Genes: Cre01.g071662.t1.1

2. malate dehydrogenase, flagellar (MDHf), EC 1.1.1.299, 1.1.1.37
   H+ [flagellum] + Nicotinamide adenine dinucleotide - reduced [flagellum] + Oxaloacetate [flagellum] + 4.2735 enzyme_MDHf <-> L-Malate [flagellum] + Nicotinamide adenine dinucleotide [flagellum] + 4.2735 enzyme_MDHf_rev
   Genes: Cre12.g483950.t1.2

3. malate dehydrogenase, mitochondrial (MDHm), EC 1.1.1.299, 1.1.1.37
   H+ [mitochondria] + Nicotinamide adenine dinucleotide - reduced [mitochondria] + Oxaloacetate [mitochondria] + 4.2735 enzyme_MDHm <-> L-Malate [mitochondria] + Nicotinamide adenine dinucleotide [mitochondria] + 4.2735 enzyme_MDHm_rev
   Genes: Cre02.g145800.t1.2

4. fumarate hydratase (FUMm), EC 4.2.1.2
   Fumarate [mitochondria] + H2O [mitochondria] + 4.2735 enzyme_FUMm <-> L-Malate [mitochondria] + 4.2735 enzyme_FUMm_rev
   Genes: Cre01.g020223.t1.1 or Cre06.g254400.t1.1

5. malate dehydrogenase (NAD) (MDHx)
   H+ [glyoxysome] + Nicotinamide adenine dinucleotide - reduced [glyoxysome] + Oxaloacetate [glyoxysome] + 4.2735 enzyme_MDHx <-> L-Malate [glyoxysome] + Nicotinamide adenine dinucleotide [glyoxysome] + 4.2735 enzyme_MDHx_rev
   Genes: Cre10.g423250.t1.2

6. Aconitate hydratase, mitochondrial (ACONTm), EC 4.2.1.3
   Citrate [mitochondria] + 4.2735 enzyme_ACONTm <-> Isocitrate [mitochondria] + 4.2735 enzyme_ACONTm_rev
   Genes: Cre01.g042750.t1.2

7. isocitrate dehydrogenase (NADP) (ICDH)
   Isocitrate [cytosol] + Nicotinamide adenine dinucleotide phosphate [cytosol] + 4.2735 enzyme_ICDH <-> 2-Oxoglutarate [cytosol] + CO2 [cytosol] + Nicotinamide adenine dinucleotide phosphate - reduced [cytosol] + 4.2735 enzyme_ICDH_rev
   Genes: Cre04.g214500.t1.1

8. succinyl-CoA ligase (ADP-forming) (SUCLm), EC 6.2.1.5
   ATP [mitochondria] + Coenzyme A [mitochondria] + H+ [mitochondria] + Succinate [mitochondria] + 4.2735 enzyme_SUCLm <-> ADP [mitochondria] + Phosphate [mitochondria] + Succinyl-CoA [mitochondria] + 4.2735 enzyme_SUCLm_rev
   Genes: Cre17.g703700.t1.1 and Cre03.g193850.t1.2